N-Glycan Biosynthesis in Homo sapiens
Subsystem of Recon1 (opencobra/cobratoolbox), a genome-scale metabolic model of Homo sapiens. It holds 108 reactions and 36 genes.

1. Trans,trans,cis-geranylgeranyl diphosphate synthase (FT), EC 2.5.1.-
   Isopentenyl diphosphate + Farnesyl diphosphate -> diphosphate(3-) + trans,trans,cis-Geranylgeranyl diphosphate  (cytosol)

2. Geranylgeranyltransferase (liver) (GGT_L)
   17.6 Isopentenyl diphosphate + trans,trans,cis-Geranylgeranyl diphosphate -> proton + 17.6 diphosphate(3-) + 0.1 Dehydrodolichol diphosphate, human liver homolog  (cytosol)

3. Dehydrodolichol diphosphate phosphatase (liver) (DEDOLP1_L)
   water + 0.1 Dehydrodolichol diphosphate, human liver homolog -> proton + hydrogenphosphate + 0.1 Dehydrodolichol phosphate, human liver homolog  (cytosol)

4. Dehydrodolichol phosphate phosphatase (liver) (DEDOLP2_L)
   water + 0.1 Dehydrodolichol phosphate, human liver homolog -> hydrogenphosphate + 0.1 Dehydrodolichol, human liver homolog  (cytosol)

5. Dehydrodolichol reductase (liver) (DEDOLR_L)
   proton + Nicotinamide adenine dinucleotide phosphate - reduced + 0.1 Dehydrodolichol, human liver homolog -> Nicotinamide adenine dinucleotide phosphate + 0.1 Dolichol, human liver homolog  (cytosol)

6. Dolichol diffusion, human (liver) (DOLICHOL_Lter)
   0.1 Dolichol, human liver homolog [endoplasmic reticulum] <-> 0.1 Dolichol, human liver homolog [cytosol]

7. Dolichol kinase, human (liver) (DOLK_L)
   CTP(4-) + 0.1 Dolichol, human liver homolog -> proton + CDP + 0.1 Dolichol phosphate, human liver homolog  (cytosol)

8. UDPglucose:dolichyl-phosphate beta-D-glucosyltransferase (liver) (UDPDOLPT_L)
   0.1 Dolichol phosphate, human liver homolog + UDPglucose -> UDP + 0.1 Dolichyl beta-D-glucosyl phosphate, human liver homolog  (cytosol)
   Genes: ALG5

9. Dolichyl beta-D-glucosyl phosphate flippase (liver) (DOLGLCP_Lter)
   0.1 Dolichyl beta-D-glucosyl phosphate, human liver homolog [cytosol] -> 0.1 Dolichyl beta-D-glucosyl phosphate, human liver homolog [endoplasmic reticulum]

10. Dolichyl-phosphate-glucose-glycolipid alpha-glucosyltransferase (liver) (DOLPGT3_Ler)
   0.1 Dolichyl beta-D-glucosyl phosphate, human liver homolog + 0.1 (alpha-D-Glucosyl)2-(alpha-D-mannosyl)8-beta-D-mannosyl-diacetylchitobiosyldiphosphodolichol, human liver homolog -> proton + 0.1 Dolichol phosphate, human liver homolog + 0.1 (alpha-D-Glucosyl)3-(alpha-D-mannosyl)8-beta-D-mannosyl-diacetylchitobiosyldiphosphodolichol, human liver homolog  (endoplasmic reticulum)
   Genes: ALG10

11. Dolichol phosphate flippase (liver) (DOLP_Lter)
   0.1 Dolichol phosphate, human liver homolog [endoplasmic reticulum] -> 0.1 Dolichol phosphate, human liver homolog [cytosol]

12. UDP-GlcNAc:dolichol-phosphate GlcNAc phosphotransferase (liver) (GLCNACPT_L)
   0.1 Dolichol phosphate, human liver homolog + UDP-N-acetyl-D-glucosamine -> 0.1 N-Acetyl-D-glucosaminyldiphosphodolichol, human liver homolog + UMP  (cytosol)
   Genes: (DPAGT1) or (DPAGT1)

13. UDP-GlcNAc:N-acetyl-D-glucosaminyl diphosphodolichol N-acetyl-D-glucosaminyltransferase (liver) (GLCNACT_L)
   UDP-N-acetyl-D-glucosamine + 0.1 N-Acetyl-D-glucosaminyldiphosphodolichol, human liver homolog -> proton + UDP + 0.1 N,N'-Diacetylchitobiosyldiphosphodolichol, human liver homolog  (cytosol)

14. GDPmannose:chitobiosyldiphosphodolichol beta-D-mannosyltransferase (liver) (BDMT_L)
   0.1 N,N'-Diacetylchitobiosyldiphosphodolichol, human liver homolog + GDP-D-mannose -> proton + GDP + 0.1 beta-D-Mannosyldiacetylchitobiosyldiphosphodolichol, human liver homolog  (cytosol)
   Genes: ALG1

15. Glycolipid 1,3-alpha-D-mannosyltransferase (liver) (G13MT_L)
   GDP-D-mannose + 0.1 beta-D-Mannosyldiacetylchitobiosyldiphosphodolichol, human liver homolog -> proton + GDP + 0.1 alpha-D-mannosyl-beta-D-mannosyl-diacylchitobiosyldiphosphodolichol, human liver homolog  (cytosol)
   Genes: (ALG2) or (ALG2)

16. Glycolipid 1,6-alpha-D-mannosyltransferase (liver) (G16MT_L)
   GDP-D-mannose + 0.1 alpha-D-mannosyl-beta-D-mannosyl-diacylchitobiosyldiphosphodolichol, human liver homolog -> proton + GDP + 0.1 (alpha-D-mannosyl)2-beta-D-mannosyl-diacetylchitobiosyldiphosphodolichol, human liver homolog  (cytosol)

17. Glycolipid 1,2-alpha-D-mannosyltransferase (liver) (G12MT1_L)
   GDP-D-mannose + 0.1 (alpha-D-mannosyl)2-beta-D-mannosyl-diacetylchitobiosyldiphosphodolichol, human liver homolog -> proton + GDP + 0.1 (alpha-D-mannosyl)3-beta-D-mannosyl-diacetylchitodiphosphodolichol, human liver homolog  (cytosol)

18. Glycolipid 1,2-alpha-D-mannosyltransferase (liver) (G12MT2_L)
   GDP-D-mannose + 0.1 (alpha-D-mannosyl)3-beta-D-mannosyl-diacetylchitodiphosphodolichol, human liver homolog -> proton + GDP + 0.1 (alpha-D-Mannosyl)4-beta-D-mannosyl-diacetylchitobiosyldiphosphodolichol, human liver homolog  (cytosol)

19. M4mpdol flippase (M4MPDOL_Lter)
   (alpha-D-Mannosyl)4-beta-D-mannosyl-diacetylchitobiosyldiphosphodolichol, human liver homolog [cytosol] -> (alpha-D-Mannosyl)4-beta-D-mannosyl-diacetylchitobiosyldiphosphodolichol, human liver homolog [endoplasmic reticulum]

20. Dolichyl-phosphate-mannose-glycolipid alpha-mannosyltransferase (liver) (DOLPMT1_Ler)
   0.1 Dolichyl phosphate D-mannose, human liver homolog + 0.1 (alpha-D-Mannosyl)4-beta-D-mannosyl-diacetylchitobiosyldiphosphodolichol, human liver homolog -> proton + 0.1 Dolichol phosphate, human liver homolog + 0.1 (alpha-D-Mannosyl)5-beta-D-mannosyl-diacetylchitobiosyldiphosphodolichol, human liver homolog  (endoplasmic reticulum)
   Genes: (ALG3) or (ALG3) or (ALG3) or (ALG3)

21. Dolichol-phosphate phosphohydrolase, human (liver) (DOLPH_Ler)
   water + 0.1 Dolichol phosphate, human liver homolog -> hydrogenphosphate + 0.1 Dolichol, human liver homolog  (endoplasmic reticulum)

22. Dolichyl-phosphate-mannose-glycolipid alpha-mannosyltransferase (liver) (DOLPMT2_Ler)
   0.1 Dolichyl phosphate D-mannose, human liver homolog + 0.1 (alpha-D-Mannosyl)5-beta-D-mannosyl-diacetylchitobiosyldiphosphodolichol, human liver homolog -> proton + 0.1 Dolichol phosphate, human liver homolog + 0.1 (alpha-D-Mannosyl)6-beta-D-mannosyl-diacetylchitobiosyldiphosphodolichol, human liver homolog  (endoplasmic reticulum)

23. Dolichyl-phosphate-mannose-glycolipid alpha-mannosyltransferase (liver) (DOLPMT3_Ler)
   0.1 Dolichyl phosphate D-mannose, human liver homolog + 0.1 (alpha-D-Mannosyl)6-beta-D-mannosyl-diacetylchitobiosyldiphosphodolichol, human liver homolog -> proton + 0.1 Dolichol phosphate, human liver homolog + 0.1 (alpha-D-Mannosyl)7-beta-D-mannosyl-diacetylchitobiosyldiphosphodolichol, human liver homolog  (endoplasmic reticulum)
   Genes: ALG12

24. Dolichyl-phosphate-mannose-glycolipid alpha-mannosyltransferase (liver) (DOLPMT4_Ler)
   0.1 Dolichyl phosphate D-mannose, human liver homolog + 0.1 (alpha-D-Mannosyl)7-beta-D-mannosyl-diacetylchitobiosyldiphosphodolichol, human liver homolog -> proton + 0.1 Dolichol phosphate, human liver homolog + 0.1 (alpha-D-Mannosyl)8-beta-D-mannosyl-diacetylchitobiosyldiphosphodolichol, human liver homolog  (endoplasmic reticulum)

25. Dolichyl-phosphate-glucose-glycolipid alpha-glucosyltransferase (liver) (DOLPGT1_Ler)
   0.1 Dolichyl beta-D-glucosyl phosphate, human liver homolog + 0.1 (alpha-D-Mannosyl)8-beta-D-mannosyl-diacetylchitobiosyldiphosphodolichol, human liver homolog -> proton + 0.1 Dolichol phosphate, human liver homolog + 0.1 alpha-D-Glucosyl-(alpha-D-mannosyl)8-beta-D-mannosyl-diacetylchitobiosyldiphosphodolichol, human liver homolog  (endoplasmic reticulum)
   Genes: ALG6

26. Dolichyl-phosphate-glucose-glycolipid alpha-glucosyltransferase (liver) (DOLPGT2_Ler)
   0.1 Dolichyl beta-D-glucosyl phosphate, human liver homolog + 0.1 alpha-D-Glucosyl-(alpha-D-mannosyl)8-beta-D-mannosyl-diacetylchitobiosyldiphosphodolichol, human liver homolog -> proton + 0.1 (alpha-D-Glucosyl)2-(alpha-D-mannosyl)8-beta-D-mannosyl-diacetylchitobiosyldiphosphodolichol, human liver homolog + 0.1 Dolichol phosphate, human liver homolog  (endoplasmic reticulum)
   Genes: (ALG8) or (ALG8) or (ALG8)

27. Dolichyl-phosphate D-mannosyltransferase (liver) (DOLPMT_L)
   GDP-D-mannose + 0.1 Dolichol phosphate, human liver homolog -> GDP + 0.1 Dolichyl phosphate D-mannose, human liver homolog  (cytosol)
   Genes: (DPM3 and DPM2 and DPM1) or (DPM2 and DPM3 and DPM1) or (DPM3 and DPM2 and DPM1) or (DPM3 and DPM2 and DPM1)

28. Dolichol-phosphate mannose flippase (liver) (DOLMANP_Lter)
   0.1 Dolichyl phosphate D-mannose, human liver homolog [cytosol] -> 0.1 Dolichyl phosphate D-mannose, human liver homolog [endoplasmic reticulum]

29. Dolichyl-diphosphooligosaccharide:protein-L-asparagine oligopolysaccharidotransferase (liver) (DOLASNT_Ler)
   0.1 (alpha-D-Glucosyl)3-(alpha-D-mannosyl)8-beta-D-mannosyl-diacetylchitobiosyldiphosphodolichol, human liver homolog + protein-linked asparagine residue (N-glycosylation site) -> proton + 0.1 Dolichol diphosphate, human liver homolog + (alpha-D-Glucosyl)3-(alpha-D-mannosyl)8-beta-D-mannosyl-diacetylchitobiosyl-L-asparagine (protein)  (endoplasmic reticulum)
   Genes: RPN2 and DDOST and RPN1 and DAD1

30. Dolichyl-diphosphate phosphohydrolase, human (liver) (DOLDPP_Ler)
   water + 0.1 Dolichol diphosphate, human liver homolog -> proton + 0.1 Dolichol phosphate, human liver homolog + hydrogenphosphate  (endoplasmic reticulum)
   Genes: DOLPP1

31. Mannosyl-oligosaccharide glucosidase, endoplasmic reticulum (MG1er)
   water + (alpha-D-Glucosyl)3-(alpha-D-mannosyl)8-beta-D-mannosyl-diacetylchitobiosyl-L-asparagine (protein) -> D-glucose + (alpha-D-Glucosyl)2-(alpha-D-mannosyl)8-beta-D-mannosyl-diacetylchitobiosyl-L-asparagine (protein)  (endoplasmic reticulum)
   Genes: MOGS

32. G2m8masn transport from endoplasmic reticulum to Golgi apparatus (G2M8MASNterg)
   (alpha-D-Glucosyl)2-(alpha-D-mannosyl)8-beta-D-mannosyl-diacetylchitobiosyl-L-asparagine (protein) [endoplasmic reticulum] -> (alpha-D-Glucosyl)2-(alpha-D-mannosyl)8-beta-D-mannosyl-diacetylchitobiosyl-L-asparagine (protein) [Golgi apparatus]

33. Endomannosidase (glc2man-producing), Golgi apparatus (ENMAN2g)
   water + (alpha-D-Glucosyl)2-(alpha-D-mannosyl)8-beta-D-mannosyl-diacetylchitobiosyl-L-asparagine (protein) -> (alpha-D-mannosyl)7-beta-D-mannosyl-diacetylchitobiosyl-L-asparagine, isoform A (protein) + (2)[glucose-1,3]-mannose oligosaccharide  (Golgi apparatus)

34. Mannosyl-oligosaccharide 1,2-alpha-mannosidase, Golgi apparatus (MM7Cag)
   water + (alpha-D-mannosyl)7-beta-D-mannosyl-diacetylchitobiosyl-L-asparagine, isoform A (protein) -> D-mannose + (alpha-D-mannosyl)6-beta-D-mannosyl-diacetylchitobiosyl-L-asparagine (protein)  (Golgi apparatus)
   Genes: (MAN1A1) or (MAN1C1) or (MAN1A2)

35. Mannosyl-oligosaccharide 1,2-alpha-mannosidase, Golgi apparatus (MM6bg)
   water + (alpha-D-mannosyl)6-beta-D-mannosyl-diacetylchitobiosyl-L-asparagine (protein) -> (alpha-D-mannosyl)5-beta-D-mannosyl-diacetylchitobiosyl-L-asparagine (protein) + D-mannose  (Golgi apparatus)
   Genes: (MAN1A1) or (MAN1C1) or (MAN1A2)

36. Mannosyl-oligosaccharide 1,2-alpha-mannosidase, Golgi apparatus (MM5ag)
   water + (alpha-D-mannosyl)5-beta-D-mannosyl-diacetylchitobiosyl-L-asparagine (protein) -> (alpha-D-mannosyl)4-beta-D-mannosyl-diacetylchitobiosyl-L-asparagine (protein) + D-mannose  (Golgi apparatus)
   Genes: (MAN1A1) or (MAN1C1) or (MAN1A2)

37. Alpha-1,3-mannosyl-glycoprotein 2-beta-N-acetylglucosaminyltransferase (M13N2Tg)
   UDP-N-acetyl-D-glucosamine + (alpha-D-mannosyl)4-beta-D-mannosyl-diacetylchitobiosyl-L-asparagine (protein) -> proton + UDP + (N-acetyl-D-glucosaminyl-(alpha-D-mannosyl)4-beta-D-mannosyl-diacetylchitobiosyl)-L-asparagine (protein)  (Golgi apparatus)
   Genes: MGAT1

38. Mannosyl-oligosaccharide 1,3-1,6-alpha-mannosidase (M1316Mg)
   2 water + (N-acetyl-D-glucosaminyl-(alpha-D-mannosyl)4-beta-D-mannosyl-diacetylchitobiosyl)-L-asparagine (protein) -> 2 D-mannose + (N-acetyl-D-glucosaminyl-(alpha-D-mannosyl)2-beta-D-mannosyl-diacetylchitobiosyl)-L-asparagine (protein)  (Golgi apparatus)
   Genes: (MAN2A1) or (MAN2A2)

39. Alpha-1,6-mannosyl-glycoprotein 2-beta-N-acetylglucosaminyltransferase (M16NTg)
   UDP-N-acetyl-D-glucosamine + (N-acetyl-D-glucosaminyl-(alpha-D-mannosyl)2-beta-D-mannosyl-diacetylchitobiosyl)-L-asparagine (protein) -> proton + UDP + ((N-acetyl-D-glucosaminyl)2-(alpha-D-mannosyl)2-beta-D-mannosyl-diacetylchitobiosyl)-L-asparagine (protein)  (Golgi apparatus)
   Genes: MGAT2

40. Glycoprotein 6-alpha-L-fucosyltransferase (F6Tg)
   GDP-L-fucose + ((N-acetyl-D-glucosaminyl)2-(alpha-D-mannosyl)2-beta-D-mannosyl-diacetylchitobiosyl)-L-asparagine (protein) -> proton + N4-{N-Acetyl-beta-D-glucosaminyl-(1,2)-alpha-D-mannosyl-(1,3)-[N-acetyl-beta-D-glucosaminyl-(1,2)-alpha-D-mannosyl-(1,6)]-beta-D-mannosyl-(1,4)-N-acetyl-beta-D-glucosaminyl-(1,4)-[alpha-L-fucosyl-(1,6)]-N-acetyl-beta-D-glucosaminyl}asparagine + GDP  (Golgi apparatus)
   Genes: (FUT8) or (FUT8) or (FUT8) or (FUT8) or (FUT8)

41. Beta-N-acetylglucosaminylglycopeptide beta-1,4-galactosyltransferase (G14Tg)
   2 UDPgalactose + N4-{N-Acetyl-beta-D-glucosaminyl-(1,2)-alpha-D-mannosyl-(1,3)-[N-acetyl-beta-D-glucosaminyl-(1,2)-alpha-D-mannosyl-(1,6)]-beta-D-mannosyl-(1,4)-N-acetyl-beta-D-glucosaminyl-(1,4)-[alpha-L-fucosyl-(1,6)]-N-acetyl-beta-D-glucosaminyl}asparagine -> 2 proton + 2 UDP + {[galactosyl-(1,4)-N-Acetyl-glucosaminyl-(1,2)-mannosyl-(1,3)-],[N-acetyl-glucosaminyl-(1,2)-mannosyl-(1,6)-]mannosyl-(1,4)-N-acetyl-glucosaminyl-(1,4)-[fucosyl-(1,6)]-N-acetyl-glucosaminyl}asparagine  (Golgi apparatus)
   Genes: (B4GALT5) or (B4GALT1) or (B4GALT2) or (B4GALT3) or (B4GALT2)

42. Beta-galactoside alpha-2,6-sialyltransferase (S26Tg)
   {[galactosyl-(1,4)-N-Acetyl-glucosaminyl-(1,2)-mannosyl-(1,3)-],[N-acetyl-glucosaminyl-(1,2)-mannosyl-(1,6)-]mannosyl-(1,4)-N-acetyl-glucosaminyl-(1,4)-[fucosyl-(1,6)]-N-acetyl-glucosaminyl}asparagine + 2 CMP-N-acetylneuraminate -> 2 proton + 2 CMP + PA6  (Golgi apparatus)
   Genes: (ST6GAL1) or (ST6GAL1) or (ST6GAL1)

43. Beta-1,4-mannosyl-glycoprotein 4-beta-N-acetylglucosaminyltransferase (M14NTg)
   UDP-N-acetyl-D-glucosamine + ((N-acetyl-D-glucosaminyl)2-(alpha-D-mannosyl)2-beta-D-mannosyl-diacetylchitobiosyl)-L-asparagine (protein) -> proton + UDP + N-Acetyl-beta-D-glucosaminyl-1,2-alpha-D-mannosyl-1,3-(N-acetyl-beta-D-glucosaminyl-1,2-alpha-D-mannosyl-1,6)-(N-acetyl-beta-D-glucosaminyl-1,4)-beta-D-mannosyl-1,4-N-acetyl-beta-D-glucosaminyl-R  (Golgi apparatus)
   Genes: MGAT3

44. Alpha-1,3-mannosyl-glycoprotein 4-beta-N-acetylglucosaminyltransferase (M13N4Tg)
   UDP-N-acetyl-D-glucosamine + ((N-acetyl-D-glucosaminyl)2-(alpha-D-mannosyl)2-beta-D-mannosyl-diacetylchitobiosyl)-L-asparagine (protein) -> proton + UDP + ((N-acetyl-D-glucosaminyl)3-(alpha-D-mannosyl)2-beta-D-mannosyl-diacetylchitobiosyl)-L-asparagine (protein)  (Golgi apparatus)
   Genes: (MGAT4A) or (MGAT4B) or (MGAT4B)

45. Alpha-1,6-mannosyl-glycoprotein 6-beta-N-acetylglucosaminyltransferase (M16N6Tg)
   UDP-N-acetyl-D-glucosamine + ((N-acetyl-D-glucosaminyl)3-(alpha-D-mannosyl)2-beta-D-mannosyl-diacetylchitobiosyl)-L-asparagine (protein) -> proton + UDP + ((N-acetyl-D-glucosaminyl)4-(alpha-D-mannosyl)2-beta-D-mannosyl-diacetylchitobiosyl)-L-asparagine (protein)  (Golgi apparatus)
   Genes: MGAT5

46. Alpha-1,6-mannosyl-glycoprotein 4-beta-N-acetylglucosaminyltransferase (M16N4Tg)
   UDP-N-acetyl-D-glucosamine + ((N-acetyl-D-glucosaminyl)4-(alpha-D-mannosyl)2-beta-D-mannosyl-diacetylchitobiosyl)-L-asparagine (protein) -> proton + UDP + ((N-acetyl-D-glucosaminyl)5-(alpha-D-mannosyl)2-beta-D-mannosyl-diacetylchitobiosyl)-L-asparagine (protein)  (Golgi apparatus)

47. Mannosyl-oligosaccharide 1,2-alpha-mannosidase, Golgi apparatus (MM7Ag)
   water + (alpha-D-mannosyl)7-beta-D-mannosyl-diacetylchitobiosyl-L-asparagine, isoform A (protein) -> D-mannose + (alpha-D-mannosyl)6-beta-D-mannosyl-diacetylchitobiosyl-L-asparagine (protein)  (Golgi apparatus)
   Genes: MAN1C1

48. Mannosyl-oligosaccharide 1,2-alpha-mannosidase, Golgi apparatus (MM6ag)
   water + (alpha-D-mannosyl)6-beta-D-mannosyl-diacetylchitobiosyl-L-asparagine (protein) -> (alpha-D-mannosyl)5-beta-D-mannosyl-diacetylchitobiosyl-L-asparagine (protein) + D-mannose  (Golgi apparatus)
   Genes: MAN1C1

49. Mannosyl-oligosaccharide glucosidase, endoplasmic reticulum (MG2er)
   water + (alpha-D-Glucosyl)2-(alpha-D-mannosyl)8-beta-D-mannosyl-diacetylchitobiosyl-L-asparagine (protein) -> D-glucose + (alpha-D-Glucosyl)-(alpha-D-mannosyl)8-beta-D-mannosyl-diacetylchitobiosyl-L-asparagine (protein)  (endoplasmic reticulum)

50. Mannosidase I, endoplasmic reticulum (g1m7masnB-producing) (MAN1_7Ber)
   water + (alpha-D-Glucosyl)-(alpha-D-mannosyl)8-beta-D-mannosyl-diacetylchitobiosyl-L-asparagine (protein) -> D-mannose + glucosyl-(alpha-D-mannosyl)7-beta-D-mannosyl-diacetylchitobiosyl-L-asparagine, isoform B (protein)  (endoplasmic reticulum)
   Genes: MAN1B1

51. G1m7masnC endoplasmic reticulum to Golgi transport (G1M7MASNBterg)
   glucosyl-(alpha-D-mannosyl)7-beta-D-mannosyl-diacetylchitobiosyl-L-asparagine, isoform B (protein) [endoplasmic reticulum] -> glucosyl-(alpha-D-mannosyl)7-beta-D-mannosyl-diacetylchitobiosyl-L-asparagine, isoform B (protein) [Golgi apparatus]

52. Endomannosidase (m6masnB2-producing), Golgi apparatus (ENMAN5g)
   water + glucosyl-(alpha-D-mannosyl)7-beta-D-mannosyl-diacetylchitobiosyl-L-asparagine, isoform B (protein) -> (alpha-D-mannosyl)6-beta-D-mannosyl-diacetylchitobiosyl-L-asparagine (protein) + glucose-1,3-mannose oligosaccharide  (Golgi apparatus)

53. Mannosyl-oligosaccharide 1,2-alpha-mannosidase, Golgi apparatus (MM6B1bg)
   water + (alpha-D-mannosyl)6-beta-D-mannosyl-diacetylchitobiosyl-L-asparagine (protein) -> D-mannose + (alpha-D-mannosyl)5-beta-D-mannosyl-diacetylchitobiosyl-L-asparagine (protein)  (Golgi apparatus)
   Genes: (MAN1A2) or (MAN1C1) or (MAN1A1)

54. Mannosyl-oligosaccharide 1,2-alpha-mannosidase, Golgi apparatus (MM5bg)
   water + (alpha-D-mannosyl)5-beta-D-mannosyl-diacetylchitobiosyl-L-asparagine (protein) -> (alpha-D-mannosyl)4-beta-D-mannosyl-diacetylchitobiosyl-L-asparagine (protein) + D-mannose  (Golgi apparatus)
   Genes: (MAN1A1) or (MAN1C1) or (MAN1A2)

55. Mannosyl-oligosaccharide 1,2-alpha-mannosidase, Golgi apparatus (MM6B2g)
   water + (alpha-D-mannosyl)6-beta-D-mannosyl-diacetylchitobiosyl-L-asparagine (protein) -> D-mannose + (alpha-D-mannosyl)5-beta-D-mannosyl-diacetylchitobiosyl-L-asparagine (protein)  (Golgi apparatus)
   Genes: (MAN1A1) or (MAN1C1) or (MAN1A2)

56. Mannosyl-oligosaccharide 1,2-alpha-mannosidase, Golgi apparatus (MM5cg)
   water + (alpha-D-mannosyl)5-beta-D-mannosyl-diacetylchitobiosyl-L-asparagine (protein) -> (alpha-D-mannosyl)4-beta-D-mannosyl-diacetylchitobiosyl-L-asparagine (protein) + D-mannose  (Golgi apparatus)
   Genes: (MAN1A1) or (MAN1C1) or (MAN1A2)

57. Mannosidase II, endoplasmic reticulum (g1m6masnB1-producing) (MAN2_6B1er)
   water + glucosyl-(alpha-D-mannosyl)7-beta-D-mannosyl-diacetylchitobiosyl-L-asparagine, isoform B (protein) -> glucosyl-(alpha-D-mannosyl)6-beta-D-mannosyl-diacetylchitobiosyl-L-asparagine (protein) + D-mannose  (endoplasmic reticulum)

58. G1m6masnB1 endoplasmic reticulum to Golgi transport (G1M6MASNB1terg)
   glucosyl-(alpha-D-mannosyl)6-beta-D-mannosyl-diacetylchitobiosyl-L-asparagine (protein) [endoplasmic reticulum] -> glucosyl-(alpha-D-mannosyl)6-beta-D-mannosyl-diacetylchitobiosyl-L-asparagine (protein) [Golgi apparatus]

59. Endomannosidase (m5masnB1-producing), Golgi apparatus (ENMAN6g)
   water + glucosyl-(alpha-D-mannosyl)6-beta-D-mannosyl-diacetylchitobiosyl-L-asparagine (protein) -> (alpha-D-mannosyl)5-beta-D-mannosyl-diacetylchitobiosyl-L-asparagine (protein) + glucose-1,3-mannose oligosaccharide  (Golgi apparatus)

60. G1m8masn transport from endoplasmic reticulum to Golgi apparatus (G1M8MASNterg)
   (alpha-D-Glucosyl)-(alpha-D-mannosyl)8-beta-D-mannosyl-diacetylchitobiosyl-L-asparagine (protein) [endoplasmic reticulum] -> (alpha-D-Glucosyl)-(alpha-D-mannosyl)8-beta-D-mannosyl-diacetylchitobiosyl-L-asparagine (protein) [Golgi apparatus]

61. Endomannosidase (glc1man-producing), Golgi apparatus (ENMAN1g)
   water + (alpha-D-Glucosyl)-(alpha-D-mannosyl)8-beta-D-mannosyl-diacetylchitobiosyl-L-asparagine (protein) -> (alpha-D-mannosyl)7-beta-D-mannosyl-diacetylchitobiosyl-L-asparagine, isoform A (protein) + glucose-1,3-mannose oligosaccharide  (Golgi apparatus)

62. Mannosidase II, endoplasmic reticulum (g1m7masnC-producing) (MAN2_7Cer)
   water + (alpha-D-Glucosyl)-(alpha-D-mannosyl)8-beta-D-mannosyl-diacetylchitobiosyl-L-asparagine (protein) -> glucosyl-(alpha-D-mannosyl)7-beta-D-mannosyl-diacetylchitobiosyl-L-asparagine, isoform C (protein) + D-mannose  (endoplasmic reticulum)

63. Mannosidase I, endoplasmic reticulum (g1m6masnB1-producing) (MAN1_6B1er)
   water + glucosyl-(alpha-D-mannosyl)7-beta-D-mannosyl-diacetylchitobiosyl-L-asparagine, isoform C (protein) -> glucosyl-(alpha-D-mannosyl)6-beta-D-mannosyl-diacetylchitobiosyl-L-asparagine (protein) + D-mannose  (endoplasmic reticulum)
   Genes: MAN1B1

64. G1m7masnC endoplasmic reticulum to Golgi transport (G1M7MASNCterg)
   glucosyl-(alpha-D-mannosyl)7-beta-D-mannosyl-diacetylchitobiosyl-L-asparagine, isoform C (protein) [endoplasmic reticulum] -> glucosyl-(alpha-D-mannosyl)7-beta-D-mannosyl-diacetylchitobiosyl-L-asparagine, isoform C (protein) [Golgi apparatus]

65. Endomannosidase (m6masnC-producing), Golgi apparatus (ENMAN4g)
   water + glucosyl-(alpha-D-mannosyl)7-beta-D-mannosyl-diacetylchitobiosyl-L-asparagine, isoform C (protein) -> (alpha-D-mannosyl)6-beta-D-mannosyl-diacetylchitobiosyl-L-asparagine (protein) + glucose-1,3-mannose oligosaccharide  (Golgi apparatus)

66. Mannosyl-oligosaccharide glucosidase, endoplasmic reticulum (MG3er)
   water + (alpha-D-Glucosyl)-(alpha-D-mannosyl)8-beta-D-mannosyl-diacetylchitobiosyl-L-asparagine (protein) -> D-glucose + (alpha-D-mannosyl)8-beta-D-mannosyl-diacetylchitobiosyl-L-asparagine (protein)  (endoplasmic reticulum)

67. Mannosyl-oligosaccharide 1,2-alpha-mannosidase, endoplasmic reticulum (MM8Ber)
   water + (alpha-D-mannosyl)8-beta-D-mannosyl-diacetylchitobiosyl-L-asparagine (protein) -> D-mannose + (alpha-D-mannosyl)7-beta-D-mannosyl-diacetylchitobiosyl-L-asparagine, isoform B (protein)  (endoplasmic reticulum)
   Genes: MAN1B1

68. M7masnB transport from endoplasmic reticulum to Golgi apparatus (M7MASNBterg)
   (alpha-D-mannosyl)7-beta-D-mannosyl-diacetylchitobiosyl-L-asparagine, isoform B (protein) [endoplasmic reticulum] -> (alpha-D-mannosyl)7-beta-D-mannosyl-diacetylchitobiosyl-L-asparagine, isoform B (protein) [Golgi apparatus]

69. Mannosyl-oligosaccharide 1,2-alpha-mannosidase, Golgi apparatus (MM7B1g)
   water + (alpha-D-mannosyl)7-beta-D-mannosyl-diacetylchitobiosyl-L-asparagine, isoform B (protein) -> D-mannose + (alpha-D-mannosyl)6-beta-D-mannosyl-diacetylchitobiosyl-L-asparagine (protein)  (Golgi apparatus)
   Genes: (MAN1C1) or (MAN1A2) or (MAN1A1)

70. Mannosyl-oligosaccharide 1,2-alpha-mannosidase, Golgi apparatus (MM6B1ag)
   water + (alpha-D-mannosyl)6-beta-D-mannosyl-diacetylchitobiosyl-L-asparagine (protein) -> D-mannose + (alpha-D-mannosyl)5-beta-D-mannosyl-diacetylchitobiosyl-L-asparagine (protein)  (Golgi apparatus)
   Genes: (MAN1C1) or (MAN1A2) or (MAN1A1)

71. Mannosyl-oligosaccharide 1,2-alpha-mannosidase, Golgi apparatus (MM7B2g)
   water + (alpha-D-mannosyl)7-beta-D-mannosyl-diacetylchitobiosyl-L-asparagine, isoform B (protein) -> D-mannose + (alpha-D-mannosyl)6-beta-D-mannosyl-diacetylchitobiosyl-L-asparagine (protein)  (Golgi apparatus)
   Genes: (MAN1A1) or (MAN1C1) or (MAN1A2)

72. M8masn transport from ER to Golgi apparatus (M8MASNterg)
   (alpha-D-mannosyl)8-beta-D-mannosyl-diacetylchitobiosyl-L-asparagine (protein) [endoplasmic reticulum] -> (alpha-D-mannosyl)8-beta-D-mannosyl-diacetylchitobiosyl-L-asparagine (protein) [Golgi apparatus]

73. Mannosyl-oligosaccharide 1,2-alpha-mannosidase, Golgi apparatus (MM8Ag)
   water + (alpha-D-mannosyl)8-beta-D-mannosyl-diacetylchitobiosyl-L-asparagine (protein) -> D-mannose + (alpha-D-mannosyl)7-beta-D-mannosyl-diacetylchitobiosyl-L-asparagine, isoform A (protein)  (Golgi apparatus)
   Genes: (MAN1A1) or (MAN1C1) or (MAN1A2)

74. Mannosyl-oligosaccharide 1,2-alpha-mannosidase, Golgi apparatus (MM8Cg)
   water + (alpha-D-mannosyl)8-beta-D-mannosyl-diacetylchitobiosyl-L-asparagine (protein) -> D-mannose + (alpha-D-mannosyl)7-beta-D-mannosyl-diacetylchitobiosyl-L-asparagine, isoform C (protein)  (Golgi apparatus)
   Genes: (MAN1C1) or (MAN1A2) or (MAN1A1)

75. Mannosyl-oligosaccharide 1,2-alpha-mannosidase, Golgi apparatus (MM7Cbg)
   water + (alpha-D-mannosyl)7-beta-D-mannosyl-diacetylchitobiosyl-L-asparagine, isoform C (protein) -> D-mannose + (alpha-D-mannosyl)6-beta-D-mannosyl-diacetylchitobiosyl-L-asparagine (protein)  (Golgi apparatus)
   Genes: (MAN1C1) or (MAN1A2) or (MAN1A1)

76. G3m8masn transport from endoplasmic reticulum to Golgi apparatus (G3M8MASNterg)
   (alpha-D-Glucosyl)3-(alpha-D-mannosyl)8-beta-D-mannosyl-diacetylchitobiosyl-L-asparagine (protein) [endoplasmic reticulum] -> (alpha-D-Glucosyl)3-(alpha-D-mannosyl)8-beta-D-mannosyl-diacetylchitobiosyl-L-asparagine (protein) [Golgi apparatus]

77. Endomannosidase (glc3man-producing), Golgi apparatus (ENMAN3g)
   water + (alpha-D-Glucosyl)3-(alpha-D-mannosyl)8-beta-D-mannosyl-diacetylchitobiosyl-L-asparagine (protein) -> (alpha-D-mannosyl)7-beta-D-mannosyl-diacetylchitobiosyl-L-asparagine, isoform A (protein) + glucose-1,2-(2)[glucose-1,3]-mannose oligosaccharide  (Golgi apparatus)

78. Dolichyl-beta-D-glucosyl-phosphate dolichylphosphohydrolase (liver) (DOLGPP_Ler)
   water + 0.1 Dolichyl beta-D-glucosyl phosphate, human liver homolog -> proton + 0.1 Dolichol phosphate, human liver homolog + D-glucose  (endoplasmic reticulum)

79. Geranylgeranyltransferase (uterus) (GGT_U)
   16.5 Isopentenyl diphosphate + trans,trans,cis-Geranylgeranyl diphosphate -> 16.5 diphosphate(3-) + 0.1 Dehydrodolichol diphosphate, human uterine homolog  (cytosol)

80. Dehydrodolichol diphosphate phosphatase (uterus) (DEDOLP1_U)
   water + 0.1 Dehydrodolichol diphosphate, human uterine homolog -> proton + hydrogenphosphate + 0.1 Dehydrodolichol phosphate, human uterine homolog  (cytosol)

81. Dehydrodolichol phosphate phosphatase (uterus) (DEDOLP2_U)
   water + 0.1 Dehydrodolichol phosphate, human uterine homolog -> hydrogenphosphate + 0.1 Dehydrodolichol, human uterine homolog  (cytosol)

82. Dehydrodolichol reductase (uterus) (DEDOLR_U)
   proton + Nicotinamide adenine dinucleotide phosphate - reduced + 0.1 Dehydrodolichol, human uterine homolog -> Nicotinamide adenine dinucleotide phosphate + 0.1 Dolichol, human uterine homolog  (cytosol)

83. Dolichol diffusion, human (uterus) (DOLICHOL_Uter)
   0.1 Dolichol, human uterine homolog [endoplasmic reticulum] <-> 0.1 Dolichol, human uterine homolog [cytosol]

84. Dolichol kinase, human (uterus) (DOLK_U)
   CTP(4-) + 0.1 Dolichol, human uterine homolog -> proton + CDP + 0.1 Dolichol phosphate, human uterine homolog  (cytosol)

85. UDPglucose:dolichyl-phosphate beta-D-glucosyltransferase (uterus) (UDPDOLPT_U)
   UDPglucose + 0.1 Dolichol phosphate, human uterine homolog -> UDP + 0.1 Dolichyl beta-D-glucosyl phosphate, human uterine homolog  (cytosol)
   Genes: ALG5

86. Dolichyl beta-D-glucosyl phosphate flippase (uterus) (DOLGLCP_Uter)
   0.1 Dolichyl beta-D-glucosyl phosphate, human uterine homolog [cytosol] -> 0.1 Dolichyl beta-D-glucosyl phosphate, human uterine homolog [endoplasmic reticulum]

87. Dolichyl-phosphate-glucose-glycolipid alpha-glucosyltransferase (uterus) (DOLPGT3_Uer)
   0.1 Dolichyl beta-D-glucosyl phosphate, human uterine homolog + 0.1 (alpha-D-Glucosyl)2-(alpha-D-mannosyl)8-beta-D-mannosyl-diacetylchitobiosyldiphosphodolichol, human uterine homolog -> proton + 0.1 Dolichol phosphate, human uterine homolog + 0.1 (alpha-D-Glucosyl)3-(alpha-D-mannosyl)8-beta-D-mannosyl-diacetylchitobiosyldiphosphodolichol, human uterine homolog  (endoplasmic reticulum)
   Genes: ALG10

88. Dolichol phosphate flippase (uterus) (DOLP_Uter)
   0.1 Dolichol phosphate, human uterine homolog [endoplasmic reticulum] -> 0.1 Dolichol phosphate, human uterine homolog [cytosol]

89. UDP-GlcNAc:dolichol-phosphate GlcNAc phosphotransferase (uterus) (GLCNACPT_U)
   0.1 Dolichol phosphate, human uterine homolog + UDP-N-acetyl-D-glucosamine -> UMP + 0.1 N-Acetyl-D-glucosaminyldiphosphodolichol, human uterine homolog  (cytosol)
   Genes: (DPAGT1) or (DPAGT1)

90. UDP-GlcNAc:N-acetyl-D-glucosaminyl diphosphodolichol N-acetyl-D-glucosaminyltransferase (uterus) (GLCNACT_U)
   UDP-N-acetyl-D-glucosamine + 0.1 N-Acetyl-D-glucosaminyldiphosphodolichol, human uterine homolog -> proton + UDP + 0.1 N,N'-Diacetylchitobiosyldiphosphodolichol, human uterine homolog  (cytosol)

91. GDPmannose:chitobiosyldiphosphodolichol beta-D-mannosyltransferase (uterus) (BDMT_U)
   GDP-D-mannose + 0.1 N,N'-Diacetylchitobiosyldiphosphodolichol, human uterine homolog -> proton + GDP + 0.1 beta-D-Mannosyldiacetylchitobiosyldiphosphodolichol, human uterine homolog  (cytosol)
   Genes: ALG1

92. Glycolipid 1,3-alpha-D-mannosyltransferase (uterus) (G13MT_U)
   GDP-D-mannose + 0.1 beta-D-Mannosyldiacetylchitobiosyldiphosphodolichol, human uterine homolog -> proton + GDP + 0.1 alpha-D-mannosyl-beta-D-mannosyl-diacylchitobiosyldiphosphodolichol, human uterine homolog  (cytosol)
   Genes: (ALG2) or (ALG2)

93. Glycolipid 1,6-alpha-D-mannosyltransferase (uterus) (G16MT_U)
   GDP-D-mannose + 0.1 alpha-D-mannosyl-beta-D-mannosyl-diacylchitobiosyldiphosphodolichol, human uterine homolog -> proton + GDP + 0.1 (alpha-D-mannosyl)2-beta-D-mannosyl-diacetylchitobiosyldiphosphodolichol, human uterine homolog  (cytosol)

94. Glycolipid 1,2-alpha-D-mannosyltransferase (uterus) (G12MT1_U)
   GDP-D-mannose + 0.1 (alpha-D-mannosyl)2-beta-D-mannosyl-diacetylchitobiosyldiphosphodolichol, human uterine homolog -> proton + GDP + 0.1 (alpha-D-mannosyl)3-beta-D-mannosyl-diacetylchitodiphosphodolichol, human uterine homolog  (cytosol)

95. Glycolipid 1,2-alpha-D-mannosyltransferase (uterus) (G12MT2_U)
   GDP-D-mannose + 0.1 (alpha-D-mannosyl)3-beta-D-mannosyl-diacetylchitodiphosphodolichol, human uterine homolog -> proton + GDP + 0.1 (alpha-D-Mannosyl)4-beta-D-mannosyl-diacetylchitobiosyldiphosphodolichol, human uterine homolog  (cytosol)

96. M4mpdol flippase (M4MPDOL_Uter)
   (alpha-D-Mannosyl)4-beta-D-mannosyl-diacetylchitobiosyldiphosphodolichol, human uterine homolog [cytosol] -> (alpha-D-Mannosyl)4-beta-D-mannosyl-diacetylchitobiosyldiphosphodolichol, human uterine homolog [endoplasmic reticulum]

97. Dolichyl-phosphate-mannose-glycolipid alpha-mannosyltransferase (uterus) (DOLPMT1_Uer)
   0.1 Dolichyl phosphate D-mannose, human uterine homolog + 0.1 (alpha-D-Mannosyl)4-beta-D-mannosyl-diacetylchitobiosyldiphosphodolichol, human uterine homolog -> proton + 0.1 Dolichol phosphate, human uterine homolog + 0.1 (alpha-D-Mannosyl)5-beta-D-mannosyl-diacetylchitobiosyldiphosphodolichol, human uterine homolog  (endoplasmic reticulum)
   Genes: (ALG3) or (ALG3) or (ALG3) or (ALG3)

98. Dolichol-phosphate phosphohydrolase, human (uterus) (DOLPH_Uer)
   water + 0.1 Dolichol phosphate, human uterine homolog -> hydrogenphosphate + 0.1 Dolichol, human uterine homolog  (endoplasmic reticulum)

99. Dolichyl-phosphate-mannose-glycolipid alpha-mannosyltransferase (uterus) (DOLPMT2_Uer)
   0.1 Dolichyl phosphate D-mannose, human uterine homolog + 0.1 (alpha-D-Mannosyl)5-beta-D-mannosyl-diacetylchitobiosyldiphosphodolichol, human uterine homolog -> proton + 0.1 Dolichol phosphate, human uterine homolog + 0.1 (alpha-D-Mannosyl)6-beta-D-mannosyl-diacetylchitobiosyldiphosphodolichol, human uterine homolog  (endoplasmic reticulum)

100. Dolichyl-phosphate-mannose-glycolipid alpha-mannosyltransferase (uterus) (DOLPMT3_Uer)
   0.1 Dolichyl phosphate D-mannose, human uterine homolog + 0.1 (alpha-D-Mannosyl)6-beta-D-mannosyl-diacetylchitobiosyldiphosphodolichol, human uterine homolog -> proton + 0.1 Dolichol phosphate, human uterine homolog + 0.1 (alpha-D-Mannosyl)7-beta-D-mannosyl-diacetylchitobiosyldiphosphodolichol, human uterine homolog  (endoplasmic reticulum)
   Genes: ALG12

101. Dolichyl-phosphate-mannose-glycolipid alpha-mannosyltransferase (uterus) (DOLPMT4_Uer)
   0.1 Dolichyl phosphate D-mannose, human uterine homolog + 0.1 (alpha-D-Mannosyl)7-beta-D-mannosyl-diacetylchitobiosyldiphosphodolichol, human uterine homolog -> proton + 0.1 Dolichol phosphate, human uterine homolog + 0.1 (alpha-D-Mannosyl)8-beta-D-mannosyl-diacetylchitobiosyldiphosphodolichol, human uterine homolog  (endoplasmic reticulum)

102. Dolichyl-phosphate-glucose-glycolipid alpha-glucosyltransferase (uterus) (DOLPGT1_Uer)
   0.1 Dolichyl beta-D-glucosyl phosphate, human uterine homolog + 0.1 (alpha-D-Mannosyl)8-beta-D-mannosyl-diacetylchitobiosyldiphosphodolichol, human uterine homolog -> proton + 0.1 Dolichol phosphate, human uterine homolog + 0.1 alpha-D-Glucosyl-(alpha-D-mannosyl)8-beta-D-mannosyl-diacetylchitobiosyldiphosphodolichol, human uterine homolog  (endoplasmic reticulum)
   Genes: ALG6

103. Dolichyl-phosphate-glucose-glycolipid alpha-glucosyltransferase (uterus) (DOLPGT2_Uer)
   0.1 Dolichyl beta-D-glucosyl phosphate, human uterine homolog + 0.1 alpha-D-Glucosyl-(alpha-D-mannosyl)8-beta-D-mannosyl-diacetylchitobiosyldiphosphodolichol, human uterine homolog -> proton + 0.1 (alpha-D-Glucosyl)2-(alpha-D-mannosyl)8-beta-D-mannosyl-diacetylchitobiosyldiphosphodolichol, human uterine homolog + 0.1 Dolichol phosphate, human uterine homolog  (endoplasmic reticulum)
   Genes: (ALG8) or (ALG8) or (ALG8)

104. Dolichyl-phosphate D-mannosyltransferase (uterus) (DOLPMT_U)
   GDP-D-mannose + 0.1 Dolichol phosphate, human uterine homolog -> GDP + 0.1 Dolichyl phosphate D-mannose, human uterine homolog  (cytosol)
   Genes: (DPM3 and DPM2 and DPM1) or (DPM2 and DPM3 and DPM1) or (DPM3 and DPM2 and DPM1) or (DPM3 and DPM2 and DPM1)

105. Dolichol-phosphate mannose flippase (uterus) (DOLMANP_Uter)
   0.1 Dolichyl phosphate D-mannose, human uterine homolog [cytosol] -> 0.1 Dolichyl phosphate D-mannose, human uterine homolog [endoplasmic reticulum]

106. Dolichyl-diphosphooligosaccharide:protein-L-asparagine oligopolysaccharidotransferase (uterus) (DOLASNT_Uer)
   0.1 (alpha-D-Glucosyl)3-(alpha-D-mannosyl)8-beta-D-mannosyl-diacetylchitobiosyldiphosphodolichol, human uterine homolog + protein-linked asparagine residue (N-glycosylation site) -> proton + 0.1 Dolichol diphosphate, human uterine homolog + (alpha-D-Glucosyl)3-(alpha-D-mannosyl)8-beta-D-mannosyl-diacetylchitobiosyl-L-asparagine (protein)  (endoplasmic reticulum)
   Genes: RPN2 and DDOST and RPN1 and DAD1

107. Dolichyl-diphosphate phosphohydrolase, human (uterus) (DOLDPP_Uer)
   water + 0.1 Dolichol diphosphate, human uterine homolog -> proton + 0.1 Dolichol phosphate, human uterine homolog + hydrogenphosphate  (endoplasmic reticulum)
   Genes: DOLPP1

108. Dolichyl-beta-D-glucosyl-phosphate dolichylphosphohydrolase (uterus) (DOLGPP_Uer)
   water + 0.1 Dolichyl beta-D-glucosyl phosphate, human uterine homolog -> proton + 0.1 Dolichol phosphate, human uterine homolog + D-glucose  (endoplasmic reticulum)